Galactose Degradation/Leloir Pathway (SMP0446799)

Organism: Escherichia coli str. K-12 substr. MG1655
Category: Metabolite Pathway / Metabolic

Description:
The degradation of galactose, also known as Leloir pathway, requires 3 main enzymes once Beta-D-galactose has been converted to galactose through an Aldose-1-epimerase. These are: galactokinase , galactose-1-phosphate uridylyltransferase and UDP-glucose 4-epimerase. Beta-D-galactose can be uptaken from the environment through a galactose proton symporter. It can also be produced by lactose degradation involving a lactose permease to uptake lactose from the environment and a beta-galactosidase to turn lactose into Beta-D-galactose. Galactose is degraded through the following process: Beta-D-galactose is introduced into the cytoplasm through a galactose proton symporter, or it can be synthesized from an alpha lactose that is introduced into the cytoplasm through a lactose permease. Alpha lactose interacts with water through a beta-galactosidase resulting in a beta-D-glucose and beta-D-galactose. Beta-D-galactose is isomerized into D-galactose. D-Galactose undergoes phosphorylation through a galactokinase, hence producing galactose 1 phosphate. On the other side of the pathway, a gluose-1-phosphate (product of the interaction of alpha-D-glucose 6-phosphate with a phosphoglucomutase resulting in a alpha-D-glucose-1-phosphate, an isomer of Glucose 1-phosphate, or an isomer of Beta-D-glucose 1-phosphate) interacts with UTP and a hydrogen ion in order to produce a uridine diphosphate glucose. This is followed by the interaction of galactose-1-phosphate with an established amount of uridine diphosphate glucose through a galactose-1-phosphate uridylyltransferase, which in turn output a glucose-1-phosphate and a uridine diphosphate galactose. The glucose -1-phosphate is transformed into a uridine diphosphate glucose through UTP--glucose-1-phosphate uridylyltransferase. The product, uridine diphosphate glucose, can undergo a reversible reaction in which it can be turned into uridine diphosphategalactose through an UDP-glucose 4-epimerase, and so the cycle can keep going as long as more lactose or galactose is imported into the cell.

References:
PMID 3158881, PMID 8905232, PMID 9278503, PMID 7966338, PMID 6313347, PMID 17126292, PMID 9097039, PMID 16738553, PMID 1530890, PMID 14702039